Organism: Saccharomyces cerevisiae
Category: Metabolic

## Summary
The biosynthesis of cardiolipin (CL) begins in the endoplasmic reticulum. Glycerone phosphate interacts with an NADPH resulting in the release of NADP and glycerol 3-phosphate. Glycerol 3-phosphate reacts with glycerol-3-phosphate O-acyltransferase resulting in the release of 1-acyl-sn-glycerol 3-phosphate (lysophosphatidic acid or LysoPA). The resulting compound reacts with an acyl-CoA via lysophosphatidate acyltransferase, resulting in the release of a phosphatidic acid (PA or 1,2-diacyl-sn-glycerol 3-phosphate). Phosphatidic acid is transported to the mitochondrial outer membrane. Once in, it gets transported into the mitochondrial inner membrane. The phosphatidic acid reacts with cytidine triphosphate through a phosphatidate cytidyltransferase resulting in the release of a CDP-diacylglycerol (CDP-DG). The resulting compound reacts with a glycerol 3-phosphate through a CDP-diacylglycerol-glycerol-3-phosphate 3-phosphatidyltransferase resulting in the release of cytidine monophosphate and phosphatidylglycerophosphate (PGP). PGP reacts with phosphatidylglycerophosphatase GEP4 resulting in the release of phosphatidylglycerol (PG). PG reacts with a CDP-DG through a cardiolipin synthase resulting in the release of CL and cytidine monophosphate. Cardiolipin remodelling begins with the removal of an acyl chain to form 1-monolysocardiolipin (1-MLCL) via the lipase Cld1p. This is followed by the enzyme Taz1p transferring an acyl chain from a phospholipid (e.g. phosphatidylcholine) to reform cardiolipin.

## Proteins
Glycerol-3-phosphate O-acyltransferase 2 (GPT2, P36148); Glycerol-3-phosphate O-acyltransferase 1 (SCT1, P32784); acyl-CoA:lyso-phospholipid acyltransferase (ALE1, Q08548); Probable 1-acyl-sn-glycerol-3-phosphate acyltransferase (SLC1, P33333); Lipase 4 (TGL4, P36165); Lysophosphatidic acid:oleoyl-CoA acyltransferase 1 (LOA1, Q06508); Lipase 5 (TGL5, Q12043); CDP-diacylglycerol--glycerol-3-phosphate 3-phosphatidyltransferase (PGS1, P25578); Phosphatidate cytidylyltransferase, mitochondrial (TAM41, P53230); Phosphatidylglycerophosphatase GEP4, mitochondrial (GEP4, P38812); Protein UPS1, mitochondrial (UPS1, Q05776); Mitochondrial distribution and morphology protein 34 (MDM34, P53083); Phosphatidate cytidylyltransferase (CDS1, P38221); Mitochondrial distribution and morphology protein 35 (MDM35, O60200); Maintenance of mitochondrial morphology protein 1 (MMM1, P41800); Mitochondrial distribution and morphology protein 10 (MDM10, P18409); Mitochondrial distribution and morphology protein 12 (MDM12, Q92328); Cardiolipin synthase (CMP-forming) (CRD1, Q07560); lipase Cldp1 (CENPK1137D_3078, N1P9W4); transacylase Taz1p (CENPK1137D_1833, N1NWI7)

## Metabolites
(2E)-Hexadecenoyl-CoA; 1-MLCL(0:0/16:0/16:0/16:0); 1-palmitoylglycerol 3-phosphate; 2-MLCL(16:0/16:0/16:0/0:0); CDP-DG(14:0/14:0); CDP-DG(15:1(11Z)/23:1(11Z)); CL(14:0/14:0/15:1(11Z)/23:1(11Z)); Coenzyme A; Cytidine monophosphate; Cytidine triphosphate; Glycerol 3-phosphate; Glycerone phosphate; Hydrogen Ion; NADP; NADPH; PA(14:0/14:0); PG(14:0/14:0); PGP(14:0/14:0); Palmityl-CoA; Phosphate; Pyrophosphate; Water

## Reactions and transport
1. Hydrogen Ion + Glycerone phosphate + NADPH => NADP + Glycerol 3-phosphate
2. (2E)-Hexadecenoyl-CoA + Glycerol 3-phosphate => Coenzyme A + 1-palmitoylglycerol 3-phosphate; catalyst: Glycerol-3-phosphate O-acyltransferase (GPT2, SCT1)
3. Palmityl-CoA + 1-palmitoylglycerol 3-phosphate => Coenzyme A + PA(14:0/14:0); catalyst: oleoyl-CoA: lysophosphatidate acyltransferase (LOA1, ALE1, TGL4, SLC1, TGL5)
4. Transport: PA(14:0/14:0) [Mitochondrial Outer Membrane] => PA(14:0/14:0) [Inner Membrane]; transporter: Ups1/Mdm35p heterodimer (UPS1, MDM35)
5. Transport: PA(14:0/14:0) [Endoplasmic Reticulum] => PA(14:0/14:0) [Mitochondrial Outer Membrane]; transporter: ERMES COMPLEX (MMM1, MDM12, MDM10, MDM34)
6. PA(14:0/14:0) + Cytidine triphosphate + Hydrogen Ion => CDP-DG(14:0/14:0) + Pyrophosphate; catalyst: Phosphatidate cytidylyltransferase (CDS1, TAM41); EC 2.7.7.41
7. CDP-DG(14:0/14:0) + Glycerol 3-phosphate => Cytidine monophosphate + Hydrogen Ion + PGP(14:0/14:0); catalyst: CDP-diacylglycerol--glycerol-3-phosphate 3-phosphatidyltransferase (PGS1); EC 2.7.8.5
8. Water + PGP(14:0/14:0) => PG(14:0/14:0) + Phosphate; catalyst: Phosphatidylglycerophosphatase GEP4, mitochondrial (GEP4); EC 3.1.3.27
9. CDP-DG(15:1(11Z)/23:1(11Z)) + PG(14:0/14:0) => Cytidine monophosphate + Hydrogen Ion + CL(14:0/14:0/15:1(11Z)/23:1(11Z)); catalyst: Cardiolipin synthase (CMP-forming) (CRD1); EC 2.7.8.41
10. CL(14:0/14:0/15:1(11Z)/23:1(11Z)) => CL(14:0/14:0/15:1(11Z)/23:1(11Z)) (the change is not specified)
11. CL(14:0/14:0/15:1(11Z)/23:1(11Z)) => 1-MLCL(0:0/16:0/16:0/16:0); catalyst: lipase Cldp1 (CENPK1137D_3078)
12. 1-MLCL(0:0/16:0/16:0/16:0) => 2-MLCL(16:0/16:0/16:0/0:0)
13. 2-MLCL(16:0/16:0/16:0/0:0) => 2-MLCL(16:0/16:0/16:0/0:0) (the change is not specified)
14. 2-MLCL(16:0/16:0/16:0/0:0) => CL(14:0/14:0/15:1(11Z)/23:1(11Z)); catalyst: transacylase Taz1p (CENPK1137D_1833)

Pathway: Cardiolipin Biosynthesis CL(14:0/14:0/15:1(11Z)/23:1(11Z)) (SMP0007278, PW008136)